Pathway: Tryptophan metabolism - Cutibacterium acnes 266
KEGG pathway paw00380
Organism: Cutibacterium acnes 266 (Prokaryotes > Bacteria > Actinomycetota > Cutibacterium)
The steps and any description are KEGG's general ones. This genome's genes are matched to them by orthology.
Class: Metabolism > Amino acid metabolism

[Reactions]
L-Tryptophan => Indole. L-Tryptophan + H2O <=> Indole + Pyruvate + Ammonia (R00673, EC 4.1.99.1). Catalysed by tryptophanase: tnaA (PAZ_c11120).
3-Hydroxyanthranilate => Cinnavalininate. 2 3-Hydroxyanthranilate + 4 Oxygen <=> Cinnavalininate + 2 Superoxide + 2 Hydrogen peroxide + 2 H+ (R02670, EC 1.11.1.6). Catalysed by catalase: katA (PAZ_c01050).
(Indol-3-yl)acetamide => Indole-3-acetate. (Indol-3-yl)acetamide + H2O <=> Indole-3-acetate + Ammonia (R03096, EC 3.5.1.4). Catalysed by amidase: PAZ_c21420.
3-Hydroxykynurenamine => 4,8-Dihydroxyquinoline. 3-Hydroxykynurenamine + Oxygen <=> 4,8-Dihydroxyquinoline + Ammonia + Hydrogen peroxide (R04907, EC 1.4.3.4). Catalysed by monoamine oxidase: aofH (PAZ_c02720).
2-Oxoadipate => Glutaryl-CoA. 2-Oxoadipate + CoA + NAD+ <=> Glutaryl-CoA + CO2 + NADH + H+ (R01933, EC 1.2.1.-). Catalysed by dihydrolipoyl dehydrogenase: lpd (PAZ_c12770).
5-Hydroxykynurenamine => 4,6-Dihydroxyquinoline. 5-Hydroxykynurenamine + H2O + Oxygen <=> 4,6-Dihydroxyquinoline + Ammonia + Hydrogen peroxide + H2O (R04908, EC 1.4.3.4). Catalysed by monoamine oxidase: aofH.
Serotonin => 5-Hydroxyindoleacetaldehyde. Serotonin + H2O + Oxygen <=> 5-Hydroxyindoleacetaldehyde + Ammonia + Hydrogen peroxide (R02908, EC 1.4.3.4). Catalysed by monoamine oxidase: aofH.
Tryptamine => Indole-3-acetaldehyde. Tryptamine + H2O + Oxygen <=> Indole-3-acetaldehyde + Ammonia + Hydrogen peroxide (R02173, EC 1.4.3.4). Catalysed by monoamine oxidase: aofH.
